One subsystem of Thiomicrospira_denitrificans_ATCC_33889_SEED_model (yw595/SEED), a genome-scale metabolic model of Sulfurimonas denitrificans DSM 1251: 5 reactions and 5 genes.

1. D-Glyceraldehyde-3-phosphate:NAD+ oxidoreductase(phosphorylating), EC 1.2.1.13
   NAD + Phosphate + Glyceraldehyde3-phosphate <-> NADH + 1,3-Bisphospho-D-glycerate  (cytosol)
   Genes: peg.1382

2. ATP:3-phospho-D-glycerate 1-phosphotransferase, EC 2.7.2.3
   ATP + H+ + 3-Phosphoglycerate <-> ADP + 1,3-Bisphospho-D-glycerate  (cytosol)
   Genes: peg.1381

3. 2-Phospho-D-glycerate 2,3-phosphomutase, EC 5.4.2.4
   2-Phospho-D-glycerate <-> 3-Phosphoglycerate  (cytosol)
   Genes: peg.1099

4. 2-Phospho-D-glycerate hydro-lyase, EC 4.2.1.11
   2-Phospho-D-glycerate <-> H2O + Phosphoenolpyruvate  (cytosol)
   Genes: peg.562

5. D-Fructose-1,6-bisphosphate 1-phosphohydrolase, EC 3.1.3.11
   H2O + D-fructose-1,6-bisphosphate -> Phosphate + H+ + D-fructose-6-phosphate  (cytosol)
   Genes: peg.1750

Genes: peg.1382, peg.1099, peg.562, peg.1381, peg.1750

Subsystem: Glycolysis and Gluconeogenesis